One subsystem of P1_C12 (Mvgnu/glyclact), a genome-scale metabolic model of an organism or community that the file does not name: 42 reactions and 44 genes.
The model file names no subsystems; reactions are grouped by the subsystem or pathway that their identifiers have in BiGG, VMH, KEGG or MetaCyc, so a group may be only a fragment of its pathway.

reaction | equation | compartment | EC | gene rule | PMID
Acetylornithine deacetylase | N2-Acetyl-L-ornithine + H2O => Acetate + Ornithine | cytosol | 3.5.1.14, 3.5.1.16 | FDLLJNEI_01045 or FDLLJNEI_04311 | -
Ornithine carbamoyltransferase | Carbamoyl phosphate + Ornithine <=> L-Citrulline + H+ + Phosphate | cytosol | 2.1.3.3 | FDLLJNEI_03733 or FDLLJNEI_03738 | -
Argininosuccinate synthase | L-Aspartate + ATP + L-Citrulline => AMP + N(omega)-(L-Arginino)succinate + H+ + Diphosphate | cytosol | 6.3.4.5 | FDLLJNEI_02114 or FDLLJNEI_04314 | -
Argininosuccinate lyase | N(omega)-(L-Arginino)succinate <=> L-Arginine + Fumarate | cytosol | 4.3.2.1 | FDLLJNEI_02114 or FDLLJNEI_04002 or FDLLJNEI_04314 | -
Arginine decarboxylase | L-Arginine + H+ => Agmatine + CO2 | cytosol | 4.1.1.19 | FDLLJNEI_01861 or FDLLJNEI_04444 | -
Agmatinase | Agmatine + H2O => Putrescine + Urea | cytosol | 3.5.3.11 | FDLLJNEI_01859 | -
Putrescine Transaminase | 2-Oxoglutarate + Putrescine => 4-Aminobutanal + L-Glutamate | cytosol | 2.6.1.29, 2.6.1.82 | FDLLJNEI_02026 | -
Aminobutyraldehyde dehydrogenase | 4-Aminobutanal + H2O + NAD+ => 4-Aminobutanoate + 2 H+ + NADH | cytosol | 1.2.1.-, 1.2.1.19, 1.2.1.3 | FDLLJNEI_00835 or FDLLJNEI_01064 | -
4-aminobutyrate transaminase | 4-Aminobutanoate + 2-Oxoglutarate => L-Glutamate + Succinic semialdehyde | cytosol | 2.6.1.19 | FDLLJNEI_00840 or FDLLJNEI_04539 | -
N-acetylglutamate synthase | Acetyl-CoA + L-Glutamate => N-Acetyl-L-glutamate + CoA + H+ | cytosol | 2.3.1.1 | FDLLJNEI_01747 | -
Acetylglutamate kinase | N-Acetyl-L-glutamate + ATP => N-Acetyl-L-glutamyl 5-phosphate + ADP | cytosol | 2.7.2.8 | FDLLJNEI_04313 | -
N-acetyl-g-glutamyl-phosphate reductase | N-Acetyl-L-glutamate 5-semialdehyde + NADP+ + Phosphate <=> N-Acetyl-L-glutamyl 5-phosphate + H+ + NADPH | cytosol | 1.2.1.38 | FDLLJNEI_04312 | -
Acetylornithine transaminase | N2-Acetyl-L-ornithine + 2-Oxoglutarate <=> N-Acetyl-L-glutamate 5-semialdehyde + L-Glutamate | cytosol | 2.6.1.11 | FDLLJNEI_00649 or FDLLJNEI_00840 or FDLLJNEI_02234 or FDLLJNEI_04539 | -
N-acetylornithine deacetylase | N-Acetyl-L-glutamate 5-semialdehyde + H2O => Acetate + L-Glutamate 5-semialdehyde | cytosol | - | FDLLJNEI_04311 | -
L-glutamate 5-semialdehyde dehydratase (spontaneous) | L-Glutamate 5-semialdehyde => 1-Pyrroline-5-carboxylate + H2O + H+ | cytosol | - | none (spontaneous) | -
1-pyrroline-5-carboxylate dehydrogenase | 1-Pyrroline-5-carboxylate + 2 H2O + NAD+ => L-Glutamate + H+ + NADH | cytosol | 1.2.1.88, 1.5.1.12 | FDLLJNEI_00411 | -
Glutamate 5-kinase | ATP + L-Glutamate => ADP + L-Glutamate 5-phosphate | cytosol | 2.7.2.11 | FDLLJNEI_01323 | -
Glutamate-5-semialdehyde dehydrogenase | L-Glutamate 5-phosphate + H+ + NADPH => L-Glutamate 5-semialdehyde + NADP+ + Phosphate | cytosol | 1.2.1.41 | FDLLJNEI_01324 | -
2-keto-4-methylthiobutyrate transamination | 2-keto-4-methylthiobutyrate + L-Glutamate => 2-Oxoglutarate + L-Methionine | cytosol | 2.6.1.5, 2.6.1.57 | FDLLJNEI_04368 | -
Succinylornithine transaminase | 2-Oxoglutarate + N2-Succinyl-L-ornithine => L-Glutamate + N2-Succinyl-L-glutamate 5-semialdehyde | cytosol | 2.6.1.81 | FDLLJNEI_00649 or FDLLJNEI_02234 | -
Succinylglutamic semialdehyde dehydrogenase | H2O + NAD+ + N2-Succinyl-L-glutamate 5-semialdehyde => 2 H+ + NADH + N2-Succinyl-L-glutamate | cytosol | 1.2.1.71 | FDLLJNEI_00651 | -
Succinylglutamate desuccinylase | H2O + N2-Succinyl-L-glutamate => L-Glutamate + Succinate | cytosol | 3.5.1.96 | FDLLJNEI_00653 | -
Pyrroline-5-carboxylate reductase | 1-Pyrroline-5-carboxylate + 2 H+ + NADPH => NADP+ + L-Proline | cytosol | 1.5.1.2 | FDLLJNEI_01450 | -
Proline dehydrogenase | FAD + L-Proline => 1-Pyrroline-5-carboxylate + FADH2 + H+ | cytosol | 1.5.-.-, 1.5.99.8 | FDLLJNEI_00411 | -
Proline dehydrogenase (q8) | L-Proline + Ubiquinone-8 => 1-Pyrroline-5-carboxylate + H+ + Ubiquinol-8 | cytosol | - | FDLLJNEI_00411 | -
PROR | L-Proline <=> D-Proline + H+ | cytosol | - | - | -
Succinate-semialdehyde dehydrogenase (NAD) | H2O + NAD+ + Succinic semialdehyde => 2 H+ + NADH + Succinate | cytosol | 1.2.1.16, 1.2.1.24 | FDLLJNEI_00986 or FDLLJNEI_04538 | -
Succinate-semialdehyde dehydrogenase (NADP) | H2O + NADP+ + Succinic semialdehyde => 2 H+ + NADPH + Succinate | cytosol | 1.2.1.16, 1.2.1.79 | FDLLJNEI_00986 or FDLLJNEI_04538 | -
Spermidine synthase | S-Adenosylmethioninamine + Putrescine => 5-Methylthioadenosine + H+ + Spermidine | cytosol | 2.5.1.16 | - | -
Methylthioadenosine nucleosidase | 5-Methylthioadenosine + H2O => 5-Methylthio-D-ribose + Adenine | cytosol | 3.2.2.16, 3.2.2.9 | FDLLJNEI_03431 | -
5-methylthioribose kinase | 5-Methylthio-D-ribose + ATP => 5-Methylthio-5-deoxy-D-ribose 1-phosphate + ADP + H+ | cytosol | 2.7.1.100 | FDLLJNEI_02697 | -
5-methylthioribose-1-phosphate isomerase | 5-Methylthio-5-deoxy-D-ribose 1-phosphate <=> 5-Methylthio-5-deoxy-D-ribulose 1-phosphate | cytosol | 5.3.1.23 | FDLLJNEI_02696 or FDLLJNEI_02697 | -
5-Methylthio-5-deoxy-D-ribulose 1-phosphate dehydratase | 5-Methylthio-5-deoxy-D-ribulose 1-phosphate => 2,3-diketo-5-methylthio-1-phosphopentane + H2O | cytosol | 4.2.1.109 | - | -
Glutathionylspermidine synthetase | ATP + Reduced glutathione + Spermidine => ADP + Glutathionylspermidine + H+ + Phosphate | cytosol | 6.3.1.8, 6.3.1.9 | FDLLJNEI_01926 | -
Glutathionylspermidine amidase | Glutathionylspermidine + H2O => Reduced glutathione + Spermidine | cytosol | 3.5.1.-, 3.5.1.78 | FDLLJNEI_01926 | -
Arginine succinyltransferase | L-Arginine + Succinyl-CoA => CoA + H+ + N2-Succinyl-L-arginine | cytosol | 2.3.1.109 | FDLLJNEI_00650 | -
Succinylarginine dihydrolase | 2 H2O + 2 H+ + N2-Succinyl-L-arginine => CO2 + 2 Ammonium + N2-Succinyl-L-ornithine | cytosol | 3.5.3.23 | FDLLJNEI_00652 | -
Ornithine Decarboxylase | H+ + Ornithine => CO2 + Putrescine | cytosol | 4.1.1.17 | FDLLJNEI_00030 or FDLLJNEI_01889 | -
Adenosylmethionine decarboxylase | S-Adenosyl-L-methionine + H+ => S-Adenosylmethioninamine + CO2 | cytosol | 4.1.1.50 | - | -
Aminopeptidase (pro-gly) | H2O + L-Prolinylglycine => Glycine + L-Proline | cytosol | - | FDLLJNEI_00334 or FDLLJNEI_01318 or FDLLJNEI_03746 or FDLLJNEI_03922 | -
Arginine decarboxylase | L-Arginine + H+ => Agmatine + CO2 | periplasm | 4.1.1.19 | FDLLJNEI_01861 | -
Carbamoyl-phosphate synthase (glutamine-hydrolysing) | 2 ATP + L-Glutamine + H2O + Bicarbonate => 2 ADP + Carbamoyl phosphate + L-Glutamate + 2 H+ + Phosphate | cytosol | 6.3.5.5 | FDLLJNEI_02667 or FDLLJNEI_03559 or FDLLJNEI_03560 or (FDLLJNEI_03559 and FDLLJNEI_03560) | -

Subsystem: Arginine and proline metabolism